One subsystem of Path2Models BMID000000140268, a genome-scale metabolic model of Salmonella enterica subsp. enterica serovar Typhi str. Ty2: 105 reactions and 140 genes.
The model assigns no subsystems; reactions are grouped by the KEGG pathway of their KEGG reaction, so a group may be only a fragment of its pathway. Arrows are two-way because the pipeline did not curate directions.

- pyruvate + ATP <=> H(+) + ADP + phosphoenolpyruvate in the intracellular. ATP:pyruvate 2-O-phosphotransferase (EC 2.7.1.40), encoded by t0989 or t1246 or t0330 or t1230 or MetaCyc_GH9O_1276_MONOMER or MetaCyc_GH9O_1948_MONOMER.
- H(+) + pyruvate + GTP <=> H(+) + GDP(2-) + phosphoenolpyruvate in the intracellular. GTP:pyruvate 2-O-phosphotransferase (EC 2.7.1.40), encoded by t0989 or t1246 or t0330.
- thioredoxin + GDP(2-) <=> thioredoxin disulfide + H2O + dGDP in the intracellular. 2'-Deoxyguanosine 5'-diphosphate:oxidized-thioredoxin 2'-oxidoreductase (EC 1.17.4.1), encoded by t0586 or t0587 or t2704 or t2705 or MetaCyc_GH9O_705_MONOMER or MetaCyc_GH9O_706_MONOMER or MetaCyc_GH9O_3479_MONOMER or MetaCyc_GH9O_3480_MONOMER.
- dGDP + ADP <=> ATP + dGMP(2-) in the intracellular. ATP:dGMP phosphotransferase (EC 2.7.4.12, 2.7.4.8), encoded by t3778.
- H2O + dGMP(2-) <=> 2'-deoxyguanosine + phosphate in the intracellular. 2'-Deoxyguanosine 5'-monophosphate phosphohydrolase (EC 3.1.3.2, 3.1.3.31, 3.1.3.5, 3.1.3.6, 3.6.1.11), encoded by t0532 or t2828 or t4602.
- guanine + 2-deoxy-alpha-D-ribose 1-phosphate(2-) <=> 2'-deoxyguanosine + phosphate in the intracellular. Deoxyguanosine:orthophosphate ribosyltransferase (EC 2.4.2.1, 2.4.2.4), encoded by t4613.
- H2O + dGTP(3-) <=> H(+) + triphosphate(4-) + 2'-deoxyguanosine in the intracellular. dGTP triphosphohydrolase (EC 3.1.5.1), encoded by t0209 or MetaCyc_GH9O_265_MONOMER.
- H(+) + dGMP(2-) + ADP <=> ATP + 2'-deoxyguanosine in the intracellular. ATP:deoxyguanosine 5'-phosphotransferase (EC 2.7.1.113, 2.7.1.74), encoded by t0532 or t2828 or t4602.
- H2O + dGTP(3-) <=> H(+) + diphosphate(3-) + dGMP(2-) in the intracellular. 2'-Deoxyguanosine 5'-triphosphate diphosphohydrolase (EC 3.5.4.25, 3.6.1.-, 3.6.1.19, 3.6.1.23, 3.6.1.55, 3.6.1.56), encoded by t3015.
- H2O + L-glutamine zwitterion + 5-phosphoribosyl diphosphate <=> diphosphate(3-) + 5-phosphonato-D-ribosylaminium(1-) + L-glutamate in the intracellular. 5-phosphoribosylamine:diphosphate phospho-alpha-D-ribosyltransferase (glutamate-amidating) (EC 2.4.2.14), encoded by t0502 or MetaCyc_GH9O_607_MONOMER.
- H2O + 5'-xanthylate(2-) + ATP + L-glutamine zwitterion <=> 2 H(+) + diphosphate(3-) + GMP(3-) + AMP + L-glutamate in the intracellular. Xanthosine-5'-phosphate:L-glutamine amido-ligase (AMP-forming) (EC 6.3.4.1, 6.3.5.2), encoded by t0347 or t0420 or MetaCyc_GH9O_433_MONOMER or MetaCyc_GH9O_515_MONOMER or MetaCyc_GH9O_1518_MONOMER.
- H2O + ATP + L-glutamine zwitterion + N(2)-formyl-N(1)-(5-phospho-D-ribosyl)glycinamide(2-) <=> H(+) + 2-(Formamido)-N1-(5-prime-phosphoribosyl)acetamidine + ADP + L-glutamate + phosphate in the intracellular. 5'-Phosphoribosylformylglycinamide:L-glutamine amido-ligase (ADP-forming) (EC 6.3.5.3), encoded by t0291 or MetaCyc_GH9O_359_MONOMER.
- H(+) + ATP + 2-(Formamido)-N1-(5-prime-phosphoribosyl)acetamidine <=> H(+) + 5-amino-1-(5-phosphonato-D-ribosyl)imidazol-3-ium + ADP + phosphate in the intracellular. 2-(Formamido)-N1-(5-phosphoribosyl)acetamidine cyclo-ligase (ADP-forming) (EC 6.3.3.1), encoded by t0358 or MetaCyc_GH9O_443_MONOMER.
- 2 H(+) + 5-carboxylatoamino-1-(5-O-phosphonato-D-ribosyl)imidazole(3-) + ADP + phosphate <=> ATP + 5-amino-1-(5-phosphonato-D-ribosyl)imidazol-3-ium + bicarbonate in the intracellular. 5-amino-1-(5-phospho-D-ribosyl)imidazole:carbon-dioxide ligase (ADP-forming) (EC 6.3.4.18), encoded by t2328 or MetaCyc_GH9O_3024_MONOMER.
- 2 H(+) + 5-amino-1-(5-phosphonato-D-ribosyl)imidazole-4-carboxylate <=> CO(2) + 5-amino-1-(5-phosphonato-D-ribosyl)imidazol-3-ium in the intracellular. 1-(5-phospho-D-ribosyl)-5-amino-4-imidazolecarboxylate carboxy-lyase (EC 4.1.1.21), encoded by MetaCyc_GH9O_3023_MONOMER or MetaCyc_GH9O_3024_MONOMER.
- 2 H(+) + H2O + allantoate <=> CO(2) + NH4(+) + (S)-2-ureidoglycine in the intracellular. allantoate amidinohydrolase (decarboxylating) (EC 3.5.3.9), encoded by t2334 or MetaCyc_GH9O_3030_MONOMER.
- H2O + (S)-2-ureidoglycine <=> NH4(+) + (-)-ureidoglycolate in the intracellular. Ureidoglycine aminohydrolase (EC 3.5.3.-, 3.5.3.9), encoded by t2335 or MetaCyc_GH9O_3031_MONOMER.
- H(+) + H2O + 2'-deoxyadenosine <=> NH4(+) + 2'-deoxyinosine in the intracellular. Deoxyadenosine aminohydrolase (EC 3.5.4.17, 3.5.4.4), encoded by t1331 or MetaCyc_GH9O_1854_MONOMER.
- hypoxanthine + 2-deoxy-alpha-D-ribose 1-phosphate(2-) <=> phosphate + 2'-deoxyinosine in the intracellular. Deoxyinosine:orthophosphate ribosyltransferase (EC 2.4.2.1, 2.4.2.4), encoded by t4613.
- H(+) + H2O + adenosine <=> NH4(+) + inosine in the intracellular. Adenosine aminohydrolase (EC 3.5.4.4), encoded by t1331 or MetaCyc_GH9O_1854_MONOMER.
- H(+) + IMP(2-) + ADP <=> ATP + inosine in the intracellular. ATP:inosine 5'-phosphotransferase (EC 2.7.1.73), encoded by t2369 or MetaCyc_GH9O_3070_MONOMER.
- inosine + phosphate <=> IMP(2-) + H2O in the intracellular. Inosine 5'-monophosphate phosphohydrolase (EC 3.1.3.1, 3.1.3.31, 3.1.3.5), encoded by t0532 or t2828 or t4602 or MetaCyc_GH9O_3066_MONOMER.
- H(+) + IMP(2-) + L-aspartate(1-) + GTP <=> 2 H(+) + GDP(2-) + N(6)-(1,2-dicarboxylatoethyl)-AMP(4-) + phosphate in the intracellular. IMP:L-aspartate ligase (GDP-forming) (EC 6.3.4.4), encoded by t4417 or MetaCyc_GH9O_5488_MONOMER.
- AMP + fumarate(2-) <=> N(6)-(1,2-dicarboxylatoethyl)-AMP(4-) in the intracellular. N6-(1,2-dicarboxyethyl)AMP AMP-lyase (fumarate-forming) (EC 4.3.2.2), encoded by t1688 or MetaCyc_GH9O_2279_MONOMER.
- H(+) + GMP(3-) + ATP <=> GDP(2-) + ADP in the intracellular. ATP:GMP phosphotransferase (EC 2.7.4.8), encoded by t3778 or MetaCyc_GH9O_4630_MONOMER.
- H(+) + guanosine 3',5'-bis(diphosphate) + H2O <=> diphosphate(3-) + GDP(2-) in the intracellular. guanosine-3',5'-bis(diphosphate) 3'-diphosphohydrolase (EC 3.1.7.2), encoded by t3776 or MetaCyc_GH9O_4632_MONOMER.
- A 3'-phosphopolynucleotide + phosphate <=> GDP(2-) + A 3'-phosphopolynucleotide in the intracellular. polyribonucleotide:phosphate guanylyltransferase (EC 2.7.7.8), encoded by t3200.
- A 3'-phosphopolynucleotide + phosphate <=> A 3'-phosphopolynucleotide + ADP in the intracellular. polyribonucleotide:phosphate adenylyltransferase (EC 2.7.7.8), encoded by t3200.
- ATP + A 3'-phosphopolynucleotide <=> diphosphate(3-) + A 3'-phosphopolynucleotide in the intracellular. ATP:polynucleotide adenylyltransferase (EC 2.7.7.19, 2.7.7.48, 2.7.7.6), encoded by t3473 or t3474 or t3777 or t4090.
- A 3'-phosphopolynucleotide + GTP <=> diphosphate(3-) + A 3'-phosphopolynucleotide in the intracellular. GTP:RNA guanylyltransferase (DNA-directed) (EC 2.7.7.48, 2.7.7.6), encoded by t3473 or t3474 or t3777 or t4090.
- ATP <=> diphosphate(3-) + 3',5'-cyclic AMP(1-) in the intracellular. ATP diphosphate-lyase (cyclizing; 3',5'-cyclic-AMP-forming) (EC 4.6.1.1), encoded by t3358 or MetaCyc_GH9O_4878_MONOMER.
- H2O + 3',5'-cyclic AMP(1-) <=> H(+) + AMP in the intracellular. adenosine 3',5'-phosphate 5'-nucleotidohydrolase (EC 3.1.4.17, 3.1.4.53), encoded by MetaCyc_GH9O_3964_MONOMER.
- diphosphate(3-) + DNA <=> dATP + DNA in the intracellular. Deoxyadenosine 5'-triphosphate:DNA deoxynucleotidyltransferase (DNA-directed) (EC 2.7.7.7), encoded by t0232 or t1001 or t1719 or t2221 or t2376 or t2601 or t3621 or t3682 or t4511 or t4600.
- thioredoxin + ATP <=> thioredoxin disulfide + H2O + dATP in the intracellular. 2'-Deoxyadenosine 5'-triphosphate:oxydized-thioredoxin 2'-oxidoreductase (EC 1.17.4.2), encoded by t4486.
- ATP + dADP <=> dATP + ADP in the intracellular. ATP:dADP phosphotransferase (EC 2.7.4.6), encoded by t0330 or t0989 or t1246.
- pyruvate + dATP <=> H(+) + dADP + phosphoenolpyruvate in the intracellular. dATP:pyruvate 2-O-phosphotransferase (EC 2.7.1.40), encoded by t0989 or t1246 or t0330.
- thioredoxin + ADP <=> thioredoxin disulfide + H2O + dADP in the intracellular. 2'-Deoxyadenosine 5'-diphosphate:oxidized-thioredoxin 2'-oxidoreductase (EC 1.17.4.1), encoded by t0586 or t0587 or t2704 or t2705.
- dADP + ADP <=> ATP + dAMP in the intracellular. ATP:dAMP phosphotransferase (EC 2.7.4.11, 2.7.4.3), encoded by t2372.
- H2O + dAMP <=> 2'-deoxyadenosine + phosphate in the intracellular. 2'-Deoxyadenosine 5'-monophosphate phosphohydrolase (EC 3.1.3.5), encoded by t0532 or t2828 or t4602.
- adenine + 2-deoxy-alpha-D-ribose 1-phosphate(2-) <=> 2'-deoxyadenosine + phosphate in the intracellular. Deoxyadenosine:orthophosphate ribosyltransferase (EC 2.4.2.1, 2.4.2.4), encoded by t4613 or MetaCyc_GH9O_532_MONOMER or MetaCyc_GH9O_5740_MONOMER.
- H(+) + dAMP + ADP <=> ATP + 2'-deoxyadenosine in the intracellular. ATP:deoxyadenosine 5'-phosphotransferase (EC 2.7.1.74, 2.7.1.76), encoded by t0532 or t2828 or t4602.
- thioredoxin + GTP <=> thioredoxin disulfide + H2O + dGTP(3-) in the intracellular. 2'-Deoxyguanosine 5'-triphosphate:oxydized-thioredoxin 2'-oxidoreductase (EC 1.17.4.2), encoded by t4486.
- H(+) + ATP + dGDP <=> dGTP(3-) + ADP in the intracellular. ATP:dGDP phosphotransferase (EC 2.7.4.6), encoded by t0330 or t0989 or t1246.
- diphosphate(3-) + DNA <=> dGTP(3-) + DNA in the intracellular. Deoxyguanosine 5'-triphosphate:DNA deoxynucleotidyltransferase (DNA-directed) (EC 2.7.7.7), encoded by t0232 or t1001 or t1719 or t2221 or t2376 or t2601 or t3621 or t3682 or t4511 or t4600.
- pyruvate + dGTP(3-) <=> H(+) + dGDP + phosphoenolpyruvate in the intracellular. dGTP:pyruvate 2-O-phosphotransferase (EC 2.7.1.40), encoded by t0989 or t1246 or t0330.
- adenine + 5-phosphoribosyl diphosphate <=> diphosphate(3-) + AMP in the intracellular. AMP:diphosphate phospho-D-ribosyltransferase (EC 2.4.2.7, 2.4.2.8), encoded by t2377 or MetaCyc_GH9O_3082_MONOMER.
- 2 H(+) + diphosphate(3-) + GMP(3-) + AMP <=> NH4(+) + 5'-xanthylate(2-) + ATP in the intracellular. Xanthosine-5'-phosphate:ammonia ligase (AMP-forming) (EC 6.3.4.1, 6.3.5.2), encoded by t0347 or t0420 or MetaCyc_GH9O_433_MONOMER.
- 2 H(+) + GMP(3-) + NADPH <=> IMP(2-) + NH4(+) + NADP(+) in the intracellular. inosine-5'-phosphate:NADP+ oxidoreductase (aminating) (EC 1.6.6.8, 1.7.1.7), encoded by t0147 or MetaCyc_GH9O_175_MONOMER.
- H(+) + NADH(2-) + 5'-xanthylate(2-) <=> IMP(2-) + H2O + NAD(+) in the intracellular. IMP:NAD+ oxidoreductase (EC 1.1.1.205), encoded by t0346 or MetaCyc_GH9O_432_MONOMER.
- hypoxanthine + 5-phosphoribosyl diphosphate <=> diphosphate(3-) + IMP(2-) in the intracellular. IMP:diphosphate phospho-D-ribosyltransferase (EC 2.4.2.8), encoded by t0175 or MetaCyc_GH9O_208_MONOMER or MetaCyc_GH9O_3278_MONOMER.
- H2O + ITP(3-) <=> H(+) + diphosphate(3-) + IMP(2-) in the intracellular. Inosine 5'-triphosphate pyrophosphohydrolase (EC 3.6.1.-, 3.6.1.19, 3.6.1.8), encoded by t2855 or t3015.
- IMP(2-) + H2O <=> 5-formamido-1-(5-phospho-D-ribosyl)imidazole-4-carboxamide(2-) in the intracellular. IMP 1,2-hydrolase (decyclizing) (EC 2.1.2.3, 3.5.4.10), encoded by t3455 or MetaCyc_GH9O_5155_MONOMER.
- 10-formyltetrahydrofolate(2-) + 5-amino-1-(5-phospho-D-ribosyl)imidazole-4-carboxamide(2-) <=> 5-formamido-1-(5-phospho-D-ribosyl)imidazole-4-carboxamide(2-) + (6S)-5,6,7,8-tetrahydrofolate in the intracellular. 10-Formyltetrahydrofolate:5'-phosphoribosyl-5-amino-4-imidazolecarboxamide formyltransferase (EC 2.1.2.3), encoded by t3455 or t0357 or t0994 or MetaCyc_GH9O_5155_MONOMER.
- ATP + 5-amino-1-(5-phospho-D-ribosyl)imidazole-4-carboxamide(2-) + formate <=> 5-formamido-1-(5-phospho-D-ribosyl)imidazole-4-carboxamide(2-) + ADP + phosphate in the intracellular. 5-formaminoimidazole-4-carboxamide-1-beta-D-ribofuranosyl 5'-monophosphate synthetase (EC 6.3.4.-), encoded by t3455.
- H(+) + N(2)-formyl-N(1)-(5-phospho-D-ribosyl)glycinamide(2-) + (6S)-5,6,7,8-tetrahydrofolate <=> 10-formyltetrahydrofolate(2-) + N(1)-(5-phospho-D-ribosyl)glycinamide(1-) in the intracellular. 10-Formyltetrahydrofolate:5'-phosphoribosylglycinamide formyltransferase (EC 2.1.2.2), encoded by t0357 or t0994 or t3455 or MetaCyc_GH9O_442_MONOMER.
- H(+) + N(1)-(5-phospho-D-ribosyl)glycinamide(1-) + ADP + phosphate <=> glycine + ATP + 5-phosphonato-D-ribosylaminium(1-) in the intracellular. 5-Phospho-D-ribosylamine:glycine ligase (ADP-forming) (EC 6.3.4.13), encoded by t3456 or MetaCyc_GH9O_5154_MONOMER.
- hypoxanthine + D-ribose 5-phosphate <=> IMP(2-) + H2O in the intracellular. 5'-Inosinate phosphoribohydrolase (EC 3.2.2.12), encoded by t0175.
- 9H-xanthine + 5-phosphoribosyl diphosphate <=> diphosphate(3-) + 5'-xanthylate(2-) in the intracellular. XMP:pyrophosphate phosphoribosyltransferase (EC 2.4.2.22, 2.4.2.8), encoded by t0175 or t2533 or MetaCyc_GH9O_3278_MONOMER.
- guanine + 5-phosphoribosyl diphosphate <=> diphosphate(3-) + GMP(3-) in the intracellular. GMP:diphosphate 5-phospho-alpha-D-ribosyltransferase (EC 2.4.2.22, 2.4.2.7, 2.4.2.8), encoded by t0175 or t2533 or t2377 or MetaCyc_GH9O_208_MONOMER or MetaCyc_GH9O_3278_MONOMER.
- guanosine + phosphate <=> GMP(3-) + H2O in the intracellular. Guanosine 5'-monophosphate phosphohydrolase (EC 3.1.3.1, 3.1.3.2, 3.1.3.25, 3.1.3.31, 3.1.3.5, 3.1.3.6, 3.6.1.11), encoded by t0532 or t2828 or t4602 or MetaCyc_GH9O_3066_MONOMER.
- H(+) + GMP(3-) + ADP <=> ATP + guanosine in the intracellular. ATP:guanosine 5'-phosphotransferase (EC 2.7.1.73), encoded by t2369 or MetaCyc_GH9O_3070_MONOMER.
- guanine + alpha-D-ribose 1-phosphate(2-) <=> guanosine + phosphate in the intracellular. guanosine:phosphate alpha-D-ribosyltransferase (EC 2.4.2.1, 2.4.2.15), encoded by t4613.
- H2O + GTP <=> H(+) + diphosphate(3-) + GMP(3-) in the intracellular. GTP diphosphohydrolase (diphosphate-forming) (EC 3.5.4.25, 3.6.1.19, 3.6.1.55, 3.6.1.8, 3.6.1.9), encoded by t2855 or t3015.
- H(+) + ATP + sulfate <=> diphosphate(3-) + adenosine 5'-phosphosulfate in the intracellular. ATP:sulfate adenylyltransferase (EC 2.7.7.4), encoded by t2835 or t2836 or MetaCyc_GH9O_3640_MONOMER or MetaCyc_GH9O_3641_MONOMER.
- H(+) + 3'-phosphoadenosine-5'-phosphosulfate + ADP <=> adenosine 5'-phosphosulfate + ATP in the intracellular. ATP:adenylylsulfate 3'-phosphotransferase (EC 2.7.1.25), encoded by t2834 or t4457 or MetaCyc_GH9O_3639_MONOMER.
- H(+) + diphosphate(3-) + 5'-xanthylate(2-) <=> XTP(3-) + H2O in the intracellular. XTP pyrophosphohydrolase (EC 3.6.1.-, 3.6.1.19), encoded by t3015.
- H2O + ATP <=> H(+) + diphosphate(3-) + AMP in the intracellular. ATP diphosphohydrolase (diphosphate-forming) (EC 3.6.1.8, 6.5.1.1, 6.5.1.3), encoded by t2855.
- dITP + H2O <=> H(+) + diphosphate(3-) + dIMP in the intracellular. 2'-Deoxyinosine-5'-triphosphate pyrophosphohydrolase (EC 3.6.1.-, 3.6.1.19), encoded by t3015.
- diphosphate(3-) + 3',5'-cyclic GMP(1-) <=> GTP in the intracellular. GTP diphosphate-lyase (cyclizing; 3',5'-cyclic-GMP-forming) (EC 4.6.1.1, 4.6.1.2), encoded by t3358.
- 5-phosphoribosyl diphosphate + 5-amino-4-imidazolecarboxyamide <=> diphosphate(3-) + 5-amino-1-(5-phospho-D-ribosyl)imidazole-4-carboxamide(2-) in the intracellular. 1-(5'-Phosphoribosyl)-5-amino-4-imidazolecarboxamide:pyrophosphate phosphoribosyltransferase (EC 2.4.2.7), encoded by t2377.
- (2S)-2-[5-amino-1-(5-O-phosphonato-beta-D-ribosyl)imidazole-4-carboxamido]succinate <=> 5-amino-1-(5-phospho-D-ribosyl)imidazole-4-carboxamide(2-) + fumarate(2-) in the intracellular. 1-(5'-Phosphoribosyl)-5-amino-4-(N-succinocarboxamide)-imidazole AMP-lyase (EC 4.3.2.2), encoded by t1688 or MetaCyc_GH9O_2279_MONOMER.
- H2O + 5'-xanthylate(2-) <=> xanthosine + phosphate in the intracellular. Xanthosine 5'-phosphate phosphohydrolase (EC 3.1.3.5), encoded by t0532 or t2828 or t4602 or MetaCyc_GH9O_3066_MONOMER.
- 9H-xanthine + alpha-D-ribose 1-phosphate(2-) <=> xanthosine + phosphate in the intracellular. Xanthosine:orthophosphate ribosyltransferase (EC 2.4.2.-, 2.4.2.1), encoded by t4613 or t0435 or MetaCyc_GH9O_532_MONOMER or MetaCyc_GH9O_5740_MONOMER.
- H(+) + NADH(2-) + oxalurate <=> (-)-ureidoglycolate + NAD(+) in the intracellular. (S)-Ureidoglycolate:NAD+ oxidoreductase (EC 1.1.1.154), encoded by t2333.
- H(+) + oxalurate + NADPH <=> (-)-ureidoglycolate + NADP(+) in the intracellular. (S)-Ureidoglycolate:NADP+ oxidoreductase (EC 1.1.1.154), encoded by t2333 or MetaCyc_GH9O_3029_MONOMER.
- 2 H(+) + H2O + (-)-ureidoglycolate <=> CO(2) + 2 NH4(+) + glyoxylate in the intracellular. (S)-ureidoglycolate amidohydrolase (decarboxylating) (EC 3.5.3.19), encoded by MetaCyc_GH9O_3042_MONOMER.
- 2 H(+) + carbamoyl phosphate(2-) + ADP <=> CO(2) + NH4(+) + ATP in the intracellular. ATP:carbamate phosphotransferase (EC 2.7.2.2), encoded by t2329 or t4500 or MetaCyc_GH9O_3025_MONOMER or MetaCyc_GH9O_5610_MONOMER.
- urea + glyoxylate <=> (-)-ureidoglycolate in the intracellular. (S)-ureidoglycolate urea-lyase (glyoxylate-forming) (EC 4.3.2.3), encoded by MetaCyc_GH9O_3042_MONOMER.
- H2O + allantoate <=> urea + (-)-ureidoglycolate in the intracellular. Allantoate amidinohydrolase (EC 3.5.3.4), no gene assigned.
- H(+) + GTP + ADP <=> ATP + GDP(2-) in the intracellular. ATP:GDP phosphotransferase (EC 2.7.4.6, 2.7.4.8), encoded by t0330 or t0989 or t1246.
- H(+) + H2O + GTP <=> H(+) + GDP(2-) + phosphate in the intracellular. GTP phosphohydrolase (EC 3.6.1.15, 3.6.1.3, 3.6.1.5, 3.6.5.-, 3.6.5.1, 3.6.5.2, 3.6.5.3, 3.6.5.4, 3.6.5.5, 3.6.5.6, 3.6.5.n1), encoded by MetaCyc_GH9O_4108_MONOMER or MetaCyc_GH9O_5484_MONOMER or MetaCyc_GH9O_5223_MONOMER.
- hypoxanthine + alpha-D-ribose 1-phosphate(2-) <=> inosine + phosphate in the intracellular. inosine:phosphate alpha-D-ribosyltransferase (EC 2.4.2.1, 2.4.2.15, 2.4.2.44), encoded by t4613.
- H(+) + AMP + 5-phosphoribosyl diphosphate <=> ATP + D-ribose 5-phosphate in the intracellular. ATP:D-ribose-5-phosphate diphosphotransferase (EC 2.7.6.1), encoded by t1096 or MetaCyc_GH9O_1444_MONOMER.
- alpha-D-ribose 1-phosphate(2-) <=> D-ribose 5-phosphate in the intracellular. D-Ribose 1,5-phosphomutase (EC 5.4.2.2, 5.4.2.7), encoded by t4612 or t2177 or MetaCyc_GH9O_5738_MONOMER.
- adenine + D-ribose 5-phosphate <=> AMP + H2O in the intracellular. AMP phosphoribohydrolase (EC 3.2.2.4), encoded by t0868 or MetaCyc_GH9O_1094_MONOMER.
- H2O + ADP-D-ribose <=> 2 H(+) + AMP + D-ribose 5-phosphate in the intracellular. ADP-ribose ribophosphohydrolase (EC 3.6.1.-, 3.6.1.13, 3.6.1.21, 3.6.1.53), encoded by t3106 or t4012 or MetaCyc_GH9O_3966_MONOMER or MetaCyc_GH9O_4336_MONOMER.
- H(+) + (2S)-2-[5-amino-1-(5-O-phosphonato-beta-D-ribosyl)imidazole-4-carboxamido]succinate + ADP + phosphate <=> ATP + L-aspartate(1-) + 5-amino-1-(5-phosphonato-D-ribosyl)imidazole-4-carboxylate in the intracellular. 1-(5-Phosphoribosyl)-5-amino-4-carboxyimidazole:L-aspartate ligase (ADP-forming) (EC 6.3.2.6), encoded by t0372 or MetaCyc_GH9O_460_MONOMER.
- 5-amino-1-(5-phosphonato-D-ribosyl)imidazole-4-carboxylate <=> 5-carboxylatoamino-1-(5-O-phosphonato-D-ribosyl)imidazole(3-) in the intracellular. 5-carboxyamino-1-(5-phospho-D-ribosyl)imidazole carboxymutase (EC 5.4.99.18), encoded by t2327 or MetaCyc_GH9O_3023_MONOMER.
- ATP + ADP <=> ATP + ADP in the intracellular. ATP:ADP phosphatransferase (EC 2.4.2.12, 2.7.4.6, 3.6.4.10), encoded by t0330 or t0989 or t1246.
- AMP + ATP <=> 2 ADP in the intracellular. ATP:AMP phosphotransferase (EC 2.7.4.3), encoded by t2372 or MetaCyc_GH9O_3074_MONOMER.
- H(+) + ATP + IDP <=> ITP(3-) + ADP in the intracellular. ATP:IDP phosphotransferase (EC 2.7.4.6), encoded by t0330.
- H2O + Allantoin <=> H(+) + allantoate in the intracellular. Allantoin amidohydrolase (EC 3.5.2.5), encoded by t2338 or MetaCyc_GH9O_3034_MONOMER.
- H(+) + 5-hydroxy-2-oxo-4-ureido-2,5-dihydro-1H-imidazole-5-carboxylate <=> 5-hydroxyisouric acid + H2O in the intracellular. 5-hydroxyisourate amidohydrolase (EC 3.5.2.17), encoded by t1822.
- 2 H(+) + guanosine 3',5'-bis(diphosphate) + phosphate <=> H(+) + guanosine 3'-diphosphate 5'-triphosphate + H2O in the intracellular. guanosine 3'-diphosphate 5'-triphosphate 5'-phosphohydrolase (EC 3.6.1.11, 3.6.1.40), encoded by t0355 or t3383 or MetaCyc_GH9O_4849_MONOMER.
- H(+) + AMP + guanosine 3'-diphosphate 5'-triphosphate <=> ATP + GTP in the intracellular. ATP:GTP 3'-diphosphotransferase (EC 2.7.6.5), encoded by t2865 or MetaCyc_GH9O_3668_MONOMER or MetaCyc_GH9O_4632_MONOMER.
- 2 H(+) + 2 ADP <=> P(1),P(4)-bis(5'-adenosyl) tetraphosphate(4-) + H2O in the intracellular. P1,P4-bis(5'-adenosyl)-tetraphosphate nucleotidebisphosphohydrolase (EC 3.6.1.41), encoded by t0091 or MetaCyc_GH9O_112_MONOMER.
- H2O + 2',3'-cyclic GMP <=> H(+) + 3'-GMP in the intracellular. 2',3'-Cyclic GMP 3'-nucleotidohydrolase (EC 3.1.4.16), encoded by t4456.
- H2O + 2',3'-cyclic AMP <=> H(+) + 3'-AMP in the intracellular. 2',3'-Cyclic AMP 3'-nucleotidohydrolase (EC 3.1.4.16), encoded by t4456.
- H2O + ATP <=> H(+) + ADP + phosphate in the intracellular. ATP phosphohydrolase (EC 3.6.3.6), encoded by t2855 or MetaCyc_GH9O_2479_MONOMER or MetaCyc_GH9O_865_MONOMER or MetaCyc_GH9O_4813_MONOMER or MetaCyc_GH9O_5479_MONOMER.
- dIDP + ATP <=> dITP + ADP in the intracellular. ATP:dIDP phosphotransferase (EC 2.7.4.6), encoded by t0330.
- H(+) + AMP + ADP <=> adenosine + ATP in the intracellular. ATP:adenosine 5'-phosphotransferase (EC 2.7.1.20, 2.7.1.74), encoded by t0532 or t2828 or t4602.
- adenosine + phosphate <=> AMP + H2O in the intracellular. Adenosine 5'-monophosphate phosphohydrolase (EC 3.1.3.1, 3.1.3.2, 3.1.3.31, 3.1.3.5, 3.1.3.6, 3.6.1.11, 3.6.1.5, 3.6.1.9), encoded by t0532 or t2828 or t4602 or MetaCyc_GH9O_3066_MONOMER.
- adenosine + phosphate <=> adenine + alpha-D-ribose 1-phosphate(2-) in the intracellular. Adenosine:phosphate alpha-D-ribosyltransferase (EC 2.4.2.1, 2.4.2.28), encoded by t4613 or MetaCyc_GH9O_532_MONOMER or MetaCyc_GH9O_5740_MONOMER.
- H2O + adenosine <=> adenine + beta-D-ribose in the intracellular. Adenosine ribohydrolase (EC 3.2.2.1, 3.2.2.7, 3.2.2.8), encoded by t4613.
- oxalurate + phosphate <=> carbamoyl phosphate(2-) + oxamate in the intracellular. Carbamoyl-phosphate:oxamate carbamoyltransferase (EC 2.1.3.5), no gene assigned.

Subsystem: Purine metabolism